Mus musculus (SchroederLabWSU/ecMMU1868-TPS): Pyrimidine synthesis
Organism: Mus musculus
41 reactions and 21 genes.

1. Carbamoyl-phosphate synthase (glutamine-hydrolysing), EC 6.3.5.5
   2 ATP + L-Glutamine + H2O + Bicarbonate => 2 ADP + Carbamoyl Phosphate + L-Glutamate + 2 H+ + Orthophosphate  (cytoplasm)
   Genes: Cad
   Rhea 18633, 18634; KEGG R00575; MetaNetX MNXR96485

2. Aspartate carbamoyltransferase, EC 2.1.3.2
   L-Aspartate + Carbamoyl Phosphate => N-Carbamoyl-L-Aspartate + H+ + Orthophosphate  (cytoplasm)
   Genes: Cad
   Rhea 20013, 20014; KEGG R01397; MetaNetX MNXR96080

3. Aspartate carbamoyltransferase (reversible), EC 2.1.3.2
   N-Carbamoyl-L-Aspartate + H+ + Orthophosphate => L-Aspartate + Carbamoyl Phosphate  (cytoplasm)
   Genes: Cad
   Rhea 20013, 20014; KEGG R01397; MetaNetX MNXR96080

4. Dihydroorotase (reversible), EC 3.5.2.3
   N-Carbamoyl-L-Aspartate + H+ => (S)-Dihydroorotate + H2O  (cytoplasm)
   Genes: Cad
   Rhea 24296, 24297; KEGG R01993; MetaNetX MNXR97428

5. Dihydoorotic acid dehydrogenase (quinone10)
   (S)-Dihydroorotate [cytoplasm] + Ubiquinone-10 [mitochondrion] => Orotate [cytoplasm] + Ubiquinol-10 [mitochondrion]
   Genes: Dhodh
   MetaNetX MNXR97423

6. Orotate phosphoribosyltransferase (reversible), EC 2.4.2.10
   Orotate + 5-Phospho-Alpha-D-Ribose 1-Diphosphate => Orotidine 5'-Phosphate + Diphosphate  (cytoplasm)
   Genes: Umps
   Rhea 10380, 10381; KEGG R01870; MetaNetX MNXR102231

7. Orotidine-5'-phosphate decarboxylase, EC 4.1.1.23
   H+ + Orotidine 5'-Phosphate => CO2 + Uridine-5'-Monophosphate  (cytoplasm)
   Genes: Umps
   Rhea 11596, 11597; KEGG R00965; MetaNetX MNXR102190

8. Orotate phosphoribosyltransferase, EC 2.4.2.10
   Orotidine 5'-Phosphate + Diphosphate => Orotate + 5-Phospho-Alpha-D-Ribose 1-Diphosphate  (cytoplasm)
   Genes: Umps
   Rhea 10380, 10381; KEGG R01870; MetaNetX MNXR102231

9. Uracil phosphoribosyltransferase, EC 2.4.2.9
   5-Phospho-Alpha-D-Ribose 1-Diphosphate + Uracil => Diphosphate + Uridine-5'-Monophosphate  (cytoplasm)
   Genes: Uprt
   Rhea 13017, 13018; KEGG R00966; MetaNetX MNXR105142

10. Dihydroorotase, EC 3.5.2.3
   (S)-Dihydroorotate + H2O => N-Carbamoyl-L-Aspartate + H+  (cytoplasm)
   Genes: Cad
   Rhea 24296, 24297; KEGG R01993; MetaNetX MNXR97428

11. CTP synthase (glutamine), EC 6.3.4.2
   ATP + L-Glutamine + H2O + Uridine-5'-TrIphosphate => ADP + Cytidine-5'-Triphosphate + L-Glutamate + 2 H+ + Orthophosphate  (cytoplasm)
   Genes: Ctps1
   Rhea 26426, 26427; KEGG R00573; MetaNetX MNXR96945

12. CTP synthase (glutamine), EC 6.3.4.2
   ATP + L-Glutamine + H2O + Uridine-5'-TrIphosphate => ADP + Cytidine-5'-Triphosphate + L-Glutamate + 2 H+ + Orthophosphate  (cytoplasm)
   Genes: Ctps2
   Rhea 26426, 26427; KEGG R00573; MetaNetX MNXR96945

13. Cytidine kinase (GTP), EC 2.7.1.213, 2.7.1.48
   Cytidine + GTP => Cytidine 5'-Monophosphate + GDP + H+  (cytoplasm)
   Genes: Fam20b
   Rhea 28162, 28163; KEGG R00517; MetaNetX MNXR97042

14. Cytidine kinase (GTP), EC 2.7.1.213, 2.7.1.48
   Cytidine + GTP => Cytidine 5'-Monophosphate + GDP + H+  (cytoplasm)
   Genes: Fn3krp
   Rhea 28162, 28163; KEGG R00517; MetaNetX MNXR97042

15. Cytidine kinase (GTP), EC 2.7.1.213, 2.7.1.48
   Cytidine + GTP => Cytidine 5'-Monophosphate + GDP + H+  (cytoplasm)
   Genes: Nol9
   Rhea 28162, 28163; KEGG R00517; MetaNetX MNXR97042

16. Cytidine kinase (GTP), EC 2.7.1.213, 2.7.1.48
   Cytidine + GTP => Cytidine 5'-Monophosphate + GDP + H+  (cytoplasm)
   Genes: Fn3k
   Rhea 28162, 28163; KEGG R00517; MetaNetX MNXR97042

17. Cytidine kinase (GTP), EC 2.7.1.213, 2.7.1.48
   Cytidine + GTP => Cytidine 5'-Monophosphate + GDP + H+  (cytoplasm)
   Genes: Fggy
   Rhea 28162, 28163; KEGG R00517; MetaNetX MNXR97042

18. DCTP deaminase, EC 3.5.4.13
   Deoxycytidine-5'-Triphosphate + H2O + H+ => Deoxyuridine-5'-Triphosphate + Ammonium  (cytoplasm)
   Rhea 22680, 22681; KEGG R02325; MetaNetX MNXR97201

19. Uridine kinase  ATPUridine, EC 2.7.1.213, 2.7.1.48
   ATP + Uridine => ADP + H+ + Uridine-5'-Monophosphate  (cytoplasm)
   Genes: Uck2
   Rhea 16825, 16826; KEGG R00964; MetaNetX MNXR105162

20. Uridine kinase  ATPUridine, EC 2.7.1.213, 2.7.1.48
   ATP + Uridine => ADP + H+ + Uridine-5'-Monophosphate  (cytoplasm)
   Genes: Uck1
   Rhea 16825, 16826; KEGG R00964; MetaNetX MNXR105162

21. Uridine kinase  ATPUridine, EC 2.7.1.213, 2.7.1.48
   ATP + Uridine => ADP + H+ + Uridine-5'-Monophosphate  (cytoplasm)
   Genes: Uckl1
   Rhea 16825, 16826; KEGG R00964; MetaNetX MNXR105162

22. Uridine kinase (ITP:Uridine), EC 2.7.1.48
   Iinosine-5'-Triphosphate + Uridine => H+ + Inosine-5'-Diphosphate + Uridine-5'-Monophosphate  (cytoplasm)
   KEGG R00970; MetaNetX MNXR105164

23. DTMP kinase in mitochondria, EC 2.7.4.12, 2.7.4.13, 2.7.4.9
   ATP + Deoxythymidine-5'-Phosphate => ADP + Deoxythymidine-5'-Diphosphate  (mitochondrion)
   Genes: Dtymk
   Rhea 13517, 13518; KEGG R02094; MetaNetX MNXR97804

24. DTMP Kinase (reversible)
   Deoxyadenosine Diphosphate + Deoxythymidine-5'-Diphosphate => Deoxyadenosine Triphosphate + Deoxythymidine-5'-Phosphate  (mitochondrion)
   MetaNetX MNXR103446

25. DTMP Kinase
   Deoxyadenosine Triphosphate + Deoxythymidine-5'-Phosphate => Deoxyadenosine Diphosphate + Deoxythymidine-5'-Diphosphate  (mitochondrion)
   MetaNetX MNXR103446

26. Nucleoside-Diphosphate Kinase (reversible)
   Deoxyadenosine Diphosphate + Deoxythymidine-5'-Triphosphate => Deoxyadenosine Triphosphate + Deoxythymidine-5'-Diphosphate  (mitochondrion)
   Genes: Nme4
   MetaNetX MNXR103447

27. Nucleoside-Diphosphate Kinase
   Deoxyadenosine Triphosphate + Deoxythymidine-5'-Diphosphate => Deoxyadenosine Diphosphate + Deoxythymidine-5'-Triphosphate  (mitochondrion)
   Genes: Nme4
   MetaNetX MNXR103447

28. RE2954
   Deoxythymidine-5'-Diphosphate + H+ + Phosphoenolpyruvate => Deoxythymidine-5'-Triphosphate + Pyruvate  (cytoplasm)
   Genes: Pkm

29. RE2954 (reversible)
   Deoxythymidine-5'-Triphosphate + Pyruvate => Deoxythymidine-5'-Diphosphate + H+ + Phosphoenolpyruvate  (cytoplasm)
   Genes: Pkm

30. Nucleoside-Diphosphate Kinase
   Deoxyadenosine Triphosphate + Deoxythymidine-5'-Diphosphate => Deoxyadenosine Diphosphate + Deoxythymidine-5'-Triphosphate  (cytoplasm)
   MetaNetX MNXR103447

31. Nucleoside-Diphosphate Kinase (reversible)
   Deoxyadenosine Diphosphate + Deoxythymidine-5'-Triphosphate => Deoxyadenosine Triphosphate + Deoxythymidine-5'-Diphosphate  (cytoplasm)
   MetaNetX MNXR103447

32. Nucleoside-Diphosphate Kinase
   Deoxyadenosine Triphosphate + Deoxythymidine-5'-Diphosphate => Deoxyadenosine Diphosphate + Deoxythymidine-5'-Triphosphate  (nucleus)
   Genes: Nme1
   MetaNetX MNXR103447

33. Nucleoside-Diphosphate Kinase (reversible)
   Deoxyadenosine Diphosphate + Deoxythymidine-5'-Triphosphate => Deoxyadenosine Triphosphate + Deoxythymidine-5'-Diphosphate  (nucleus)
   Genes: Nme1
   MetaNetX MNXR103447

34. Nucleoside-Diphosphate Kinase
   Deoxyadenosine Triphosphate + Deoxythymidine-5'-Diphosphate => Deoxyadenosine Diphosphate + Deoxythymidine-5'-Triphosphate  (nucleus)
   Genes: Nme2
   MetaNetX MNXR103447

35. Nucleoside-Diphosphate Kinase (reversible)
   Deoxyadenosine Diphosphate + Deoxythymidine-5'-Triphosphate => Deoxyadenosine Triphosphate + Deoxythymidine-5'-Diphosphate  (nucleus)
   Genes: Nme2
   MetaNetX MNXR103447

36. Ribonucleoside-Diphosphate Reductase
   Reduced Thioredoxin + Uridine-5'-TrIphosphate => Deoxyuridine-5'-Triphosphate + H2O + Oxidized Thioredoxin  (nucleus)
   Genes: Rrm2b

37. Ribonucleoside-Diphosphate Reductase (reversible)
   Deoxyuridine-5'-Triphosphate + H2O + Oxidized Thioredoxin => Reduced Thioredoxin + Uridine-5'-TrIphosphate  (nucleus)
   Genes: Rrm2b

38. Thymidine Kinase
   Deoxyguanosine-5'-Triphosphate + Deoxyuridine => Deoxyguanosine-5'-Diphosphate + Deoxyuridine-5'-Monophosphate + H+  (cytoplasm)
   MetaNetX MNXR103518

39. Thymidine Kinase (reversible)
   Deoxyguanosine-5'-Diphosphate + Deoxyuridine-5'-Monophosphate + H+ => Deoxyguanosine-5'-Triphosphate + Deoxyuridine  (cytoplasm)
   MetaNetX MNXR103518

40. Thymidine Kinase
   Deoxyguanosine-5'-Triphosphate + Deoxyuridine => Deoxyguanosine-5'-Diphosphate + Deoxyuridine-5'-Monophosphate + H+  (mitochondrion)
   Genes: Tk2
   MetaNetX MNXR103518

41. Thymidine Kinase (reversible)
   Deoxyguanosine-5'-Diphosphate + Deoxyuridine-5'-Monophosphate + H+ => Deoxyguanosine-5'-Triphosphate + Deoxyuridine  (mitochondrion)
   Genes: Tk2
   MetaNetX MNXR103518

Genes: Cad, Ctps1, Ctps2, Fam20b, Fn3krp, Nol9, Fn3k, Fggy, Dhodh, Dtymk, Umps, Pkm, Nme4, Nme1, Nme2, Rrm2b, Tk2, Uprt, Uck2, Uck1, Uckl1